645462.3 (emmamglass/PATHGENN): Phenylpropanoid biosynthesis
Organism: Clostridioides difficile CD196
4 reactions and 4 genes.
The model file names no subsystems; reactions are grouped by the subsystem or pathway that their identifiers have in BiGG, VMH, KEGG or MetaCyc, so a group may be only a fragment of its pathway.
Gene identifiers with a prefix, such as din:Selin_2041, appear to be sequence matches in KEGG and can belong to other species.

1. phenylacrylic acid decarboxylase, EC 4.1.1.-
   4-Coumarate + H+ => 4-Vinylphenol + CO2  (cytosol)
   Genes: din:Selin_2041

2. rxn02415, EC 4.1.1.-
   Caffeate + H+ => 3,4-Dihydroxystyrene + CO2  (cytosol)
   Genes: din:Selin_2041

3. S-Adenosyl-L-Methionine:Caffeoyl-Coa 3-O-Methyltransferase, EC 2.1.1.104
   5-Hydroxyferuloyl-CoA + S-Adenosyl-L-methionine <=> Sinapoyl-CoA + S-Adenosyl-homocysteine + H+  (cytosol)
   Genes: bce:BC4378

4. Beta-D-Glucosyl-2-Coumarinate Glucohydrolase, EC 3.2.1.21
   beta-D-Glucosyl-2-coumarinate + H2O <=> 2-Coumarinate + beta-D-Glucose  (cytosol)
   Genes: now:GBF35_11770 or noa:BKM31_32915